One subsystem of BH (cumbof/muODE), a genome-scale metabolic model of an organism or community that the file does not name: 3 reactions and 2 genes.

- 2-Oxoglutarate + L-Leucine <-> L-Glutamate + 4MOP in the cytosol. L-Leucine:2-oxoglutarate aminotransferase (EC 2.6.1.42), encoded by CP136423_1_1708 or CP136423_1_508.
- 2-Oxoglutarate + L-Valine <-> L-Glutamate + 3-Methyl-2-oxobutanoate in the cytosol. L-Valine:2-oxoglutarate aminotransferase (EC 2.6.1.42), encoded by CP136423_1_1708 or CP136423_1_508.
- 2-Oxoglutarate + L-Isoleucine <-> L-Glutamate + 3MOP in the cytosol. L-Isoleucine:2-oxoglutarate aminotransferase (EC 2.6.1.42), encoded by CP136423_1_1708 or CP136423_1_508.

Genes: CP136423_1_1708, CP136423_1_508

Subsystem: L-valine degradation III (oxidative Stickland reaction)